One subsystem of Latilactobacillus_curvatus_ELA204098_testmultiplegenomes (TheMEMOLab/SalmonMicrobialGenomeAtlas_SMGA), a genome-scale metabolic model of Latilactobacillus curvatus: 12 reactions and 20 genes.
The model file names no subsystems; reactions are grouped by the subsystem or pathway that their identifiers have in BiGG, VMH, KEGG or MetaCyc, so a group may be only a fragment of its pathway.

1. UDP glucose 4 epimerase, EC 5.1.3.2
   UDPglucose <=> UDPgalactose  (cytosol)
   Genes: Latilactobacillus_curvatus_ELA204098__testmultiplegenomes.RAST.CDS.1000 or Latilactobacillus_curvatus_ELA204098__testmultiplegenomes.RAST.CDS.438 or Latilactobacillus_curvatus_ELA204098__testmultiplegenomes.RAST.CDS.21 or Latilactobacillus_curvatus_ELA204098__testmultiplegenomes.RAST.CDS.1911 or Latilactobacillus_curvatus_ELA204098__testmultiplegenomes.RAST.CDS.1215

2. UDP D galactopyranose furanomutase, EC 5.4.99.9
   UDPgalactose <=> UDP-D-galacto-1,4-furanose  (cytosol)
   Genes: Latilactobacillus_curvatus_ELA204098__testmultiplegenomes.RAST.CDS.1943

3. UDP glucose alpha D galactose 1 phosphate uridylyltransferase, EC 2.7.7.12
   UDPglucose + Alpha-D-Galactose 1-phosphate <=> D-Glucose 1-phosphate + UDPgalactose  (cytosol)
   Genes: Latilactobacillus_curvatus_ELA204098__testmultiplegenomes.RAST.CDS.1001

4. sucrose glucohydrolase, EC 3.2.1.10, 3.2.1.20, 3.2.1.48
   H2O + Sucrose => D-Glucose + D-Fructose  (cytosol)
   Genes: Latilactobacillus_curvatus_ELA204098__testmultiplegenomes.RAST.CDS.1856

5. ATP D galactose 1 phosphotransferase, EC 2.7.1.6
   ATP + D-Galactose => ADP + H+ + Alpha-D-Galactose 1-phosphate  (cytosol)
   Genes: Latilactobacillus_curvatus_ELA204098__testmultiplegenomes.RAST.CDS.439

6. UTP alpha D galactose 1 phosphate uridylyltransferase, EC 2.7.7.10
   UTP + Alpha-D-Galactose 1-phosphate => Diphosphate + UDPgalactose  (cytosol)
   Genes: Latilactobacillus_curvatus_ELA204098__testmultiplegenomes.RAST.CDS.1001

7. Lactose 6 phosphate 6 phosphogalactohydrolase, EC 3.2.1.85
   H2O + Lactose-6-phosphate => glc_bD + D-Galactose 6-phosphate  (cytosol)
   Genes: Latilactobacillus_curvatus_ELA204098__testmultiplegenomes.RAST.CDS.1676

8. D Galactose 6 phosphate ketol isomerase, EC 5.3.1.26
   D-Galactose 6-phosphate <=> D-Tagatose 6-phosphate  (cytosol)
   Genes: (Latilactobacillus_curvatus_ELA204098__testmultiplegenomes.RAST.CDS.447 or Latilactobacillus_curvatus_ELA204098__testmultiplegenomes.RAST.CDS.1923) or (Latilactobacillus_curvatus_ELA204098__testmultiplegenomes.RAST.CDS.1922 or Latilactobacillus_curvatus_ELA204098__testmultiplegenomes.RAST.CDS.446)

9. ATP D tagatose 6 phosphate 1 phosphotransferase, EC 2.7.1.11, 2.7.1.144, 2.7.1.56
   ATP + D-Tagatose 6-phosphate <=> ADP + H+ + D-Tagatose 1,6-biphosphate  (cytosol)
   Genes: Latilactobacillus_curvatus_ELA204098__testmultiplegenomes.RAST.CDS.39 or Latilactobacillus_curvatus_ELA204098__testmultiplegenomes.RAST.CDS.1921

10. D tagatose 1 6 bisphosphate D glyceraldehyde 3 phosphate lyase glycerone phosphate forming, EC 4.1.2.40
   D-Tagatose 1,6-biphosphate <=> Dihydroxyacetone phosphate + Glyceraldehyde 3-phosphate  (cytosol)
   Genes: Latilactobacillus_curvatus_ELA204098__testmultiplegenomes.RAST.CDS.445 or Latilactobacillus_curvatus_ELA204098__testmultiplegenomes.RAST.CDS.1920

11. N acetyl D galactosamine 6 phosphate amidohydrolase, EC 3.5.1.25
   H2O + N Acetyl D galactosamine 6 phosphate C8H16NO9P <=> Acetate + D Galactosamine 6 phosphate C6H14NO8P  (cytosol)
   Genes: Latilactobacillus_curvatus_ELA204098__testmultiplegenomes.RAST.CDS.1803

12. Protein Npai phosphohistidine sugar Npai phosphotransferase, EC 2.7.1.69
   nprsphis + Galactitol <=> Galactitol 1-phosphate + phis  (cytosol)
   Genes: Latilactobacillus_curvatus_ELA204098__testmultiplegenomes.RAST.CDS.414 or Latilactobacillus_curvatus_ELA204098__testmultiplegenomes.RAST.CDS.414

Genes: Latilactobacillus_curvatus_ELA204098__testmultiplegenomes.RAST.CDS.1000, Latilactobacillus_curvatus_ELA204098__testmultiplegenomes.RAST.CDS.438, Latilactobacillus_curvatus_ELA204098__testmultiplegenomes.RAST.CDS.21, Latilactobacillus_curvatus_ELA204098__testmultiplegenomes.RAST.CDS.1911, Latilactobacillus_curvatus_ELA204098__testmultiplegenomes.RAST.CDS.1215, Latilactobacillus_curvatus_ELA204098__testmultiplegenomes.RAST.CDS.1001, Latilactobacillus_curvatus_ELA204098__testmultiplegenomes.RAST.CDS.1943, Latilactobacillus_curvatus_ELA204098__testmultiplegenomes.RAST.CDS.1856, Latilactobacillus_curvatus_ELA204098__testmultiplegenomes.RAST.CDS.445, Latilactobacillus_curvatus_ELA204098__testmultiplegenomes.RAST.CDS.1920, Latilactobacillus_curvatus_ELA204098__testmultiplegenomes.RAST.CDS.439, Latilactobacillus_curvatus_ELA204098__testmultiplegenomes.RAST.CDS.39, Latilactobacillus_curvatus_ELA204098__testmultiplegenomes.RAST.CDS.1921, Latilactobacillus_curvatus_ELA204098__testmultiplegenomes.RAST.CDS.447, Latilactobacillus_curvatus_ELA204098__testmultiplegenomes.RAST.CDS.1923, Latilactobacillus_curvatus_ELA204098__testmultiplegenomes.RAST.CDS.1922, Latilactobacillus_curvatus_ELA204098__testmultiplegenomes.RAST.CDS.446, Latilactobacillus_curvatus_ELA204098__testmultiplegenomes.RAST.CDS.1676, Latilactobacillus_curvatus_ELA204098__testmultiplegenomes.RAST.CDS.1803, Latilactobacillus_curvatus_ELA204098__testmultiplegenomes.RAST.CDS.414

Subsystem: Galactose metabolism